Limonene and pinene degradation in Pseudomonas entomophila (strain L48)
Subsystem of Path2Models BMID000000141579, a genome-scale metabolic model of Pseudomonas entomophila (strain L48). It holds 6 reactions and 14 genes.
The model assigns no subsystems; reactions are grouped by the KEGG pathway of their KEGG reaction, so a group may be only a fragment of its pathway. Arrows are two-way because the pipeline did not curate directions.

reaction | equation | compartment | EC | gene rule | PMID
MNXR4546_i: Aldehyde:NAD+ oxidoreductase | H2O + perillyl aldehyde + NAD(+) <=> 2 H(+) + NADH(2-) + perillate | intracellular | 1.2.1.3 | exaC [PSEEN0634] or PSEEN_RS12005 [PSEEN2586] or PSEEN_RS13685 [PSEEN2956] or amaB [PSEEN5402] | -
MNXR60110_i: cis-2-Methyl-5-isopropylhexa-2,5-dienal dehydrogenase | H2O + (2Z)-5-isopropyl-2-methylhexa-2,5-dienal + NAD(+) <=> H(+) + H(+) + NADH(2-) + cis-2-Methyl-5-isopropylhexa-2,5-dienoic acid | intracellular | 1.2.1.- | PSEEN_RS09455 [PSEEN2032] | -
MNXR4971_i: trans-2-Methyl-5-isopropylhexa-2,5-dienoyl-CoA hydro-lyase | 3-Hydroxy-2,6-dimethyl-5-methylene-heptanoyl-CoA <=> trans-2-Methyl-5-isopropylhexa-2,5-dienoyl-CoA + H2O | intracellular | 4.2.1.17 | PSEEN_RS07165 [PSEEN1547] or PSEEN_RS10165 [PSEEN2183] or paaF [PSEEN2791] or PSEEN_RS16395 [PSEEN3545] or fadB [PSEEN3728] | -
MNXR1023_i: cis-2-Methyl-5-isopropylhexa-2,5-dienoyl-CoA hydro-lyase | 3-Hydroxy-2,6-dimethyl-5-methylene-heptanoyl-CoA <=> cis-2-Methyl-5-isopropylhexa-2,5-dienoyl-CoA + H2O | intracellular | 4.2.1.17 | PSEEN_RS07165 [PSEEN1547] or PSEEN_RS10165 [PSEEN2183] or paaF [PSEEN2791] or PSEEN_RS16395 [PSEEN3545] or fadB [PSEEN3728] | -
MNXR60115_i: 2,6-Dimethyl-5-methylene-3-oxo-heptanoyl-CoA C-acetyltransferase | CoA + 2,6-Dimethyl-5-methylene-3-oxo-heptanoyl-CoA <=> propionyl-CoA(4-) + 3-Isopropylbut-3-enoyl-CoA | intracellular | 2.3.1.- | PSEEN_RS03280 [PSEEN0706] or PSEEN_RS21065 [PSEEN4543] or PSEEN_RS22640 [PSEEN4894] | -
MNXR60116_i: 3-Isopropylbut-3-enoyl-CoA thioesterase | H2O + 3-Isopropylbut-3-enoyl-CoA <=> 2 H(+) + CoA + 3-Isopropylbut-3-enoic acid | intracellular | 3.1.2.- | PSEEN_RS25480 [PSEEN5508] | -